# Arginine and proline metabolism - Yersinia hibernica LC20
KEGG pathway yel00330
Organism: Yersinia hibernica LC20 (Prokaryotes > Bacteria > Enterobacteria > Yersinia)
Projected from a reference pathway through KEGG orthologs, so not all of it need apply to this organism.
Only part of this genome's gene assignments is listed here.
Class: Metabolism > Amino acid metabolism

Arginine succinyltransferase pathway, arginine => glutamate (module M00879, complete in this genome):
1) L-Arginine => N2-Succinyl-L-arginine. Succinyl-CoA + L-Arginine <=> CoA + N2-Succinyl-L-arginine (R00832, EC 2.3.1.109). Catalysed by arginine N-succinyltransferase: LC20_07540.
2) N2-Succinyl-L-arginine => N2-Succinyl-L-ornithine. N2-Succinyl-L-arginine + 2 H2O <=> N2-Succinyl-L-ornithine + CO2 + 2 Ammonia (R04189, EC 3.5.3.23). Catalysed by succinylarginine dihydrolase: astB (LC20_02349).
3) N2-Succinyl-L-ornithine => N-Succinyl-L-glutamate 5-semialdehyde. N2-Succinyl-L-ornithine + 2-Oxoglutarate <=> N-Succinyl-L-glutamate 5-semialdehyde + L-Glutamate (R04217, EC 2.6.1.81). Catalysed by succinylornithine aminotransferase: LC20_07535.
4) N-Succinyl-L-glutamate 5-semialdehyde => N-Succinyl-L-glutamate. N-Succinyl-L-glutamate 5-semialdehyde + NAD+ + H2O <=> N-Succinyl-L-glutamate + NADH + H+ (R05049, EC 1.2.1.71). Catalysed by succinylglutamic semialdehyde dehydrogenase: astD (LC20_07545).
5) N-Succinyl-L-glutamate => L-Glutamate. N-Succinyl-L-glutamate + H2O <=> L-Glutamate + Succinate (R00411, EC 3.5.1.96). Catalysed by succinylglutamate desuccinylase: astE (LC20_02350).

Proline biosynthesis, glutamate => proline (module M00015, complete in this genome):
1) L-Glutamate => L-Glutamyl 5-phosphate. ATP + L-Glutamate <=> ADP + L-Glutamyl 5-phosphate (R00239, EC 2.7.2.11). Catalysed by glutamate 5-kinase: LC20_01302.
2) L-Glutamyl 5-phosphate => L-Glutamate 5-semialdehyde. L-Glutamate 5-semialdehyde + Orthophosphate + NADP+ <=> L-Glutamyl 5-phosphate + NADPH + H+ (R03313, EC 1.2.1.41). Catalysed by glutamate-5-semialdehyde dehydrogenase: proA (LC20_01303).
3) L-Glutamate 5-semialdehyde <=> (S)-1-Pyrroline-5-carboxylate. L-Glutamate 5-semialdehyde <=> (S)-1-Pyrroline-5-carboxylate + H2O (R03314). Non-enzymatic.
4) (S)-1-Pyrroline-5-carboxylate <=> L-Proline. L-Proline + NADP+ <=> (S)-1-Pyrroline-5-carboxylate + NADPH + H+ (R01251, EC 1.5.1.2). Catalysed by pyrroline-5-carboxylate reductase: LC20_01019.

Proline degradation, proline => glutamate (module M00970, complete in this genome):
1) L-Proline => (S)-1-Pyrroline-5-carboxylate. L-Proline + Quinone <=> (S)-1-Pyrroline-5-carboxylate + Hydroquinone (R01253, EC 1.5.5.2). Catalysed by RHH-type transcriptional regulator, proline utilization regulon repressor / proline dehydrogenase / delta 1-pyrroline-5-carboxylate dehydrogenase: putA (LC20_02208).
2) (S)-1-Pyrroline-5-carboxylate <=> L-Glutamate 5-semialdehyde. L-Glutamate 5-semialdehyde <=> (S)-1-Pyrroline-5-carboxylate + H2O (R03314). Non-enzymatic.
3) L-Glutamate 5-semialdehyde => L-Glutamate. L-Glutamate 5-semialdehyde + NADP+ + H2O <=> L-Glutamate + NADPH + H+ (R13148, EC 1.2.1.88). Catalysed by RHH-type transcriptional regulator, proline utilization regulon repressor / proline dehydrogenase / delta 1-pyrroline-5-carboxylate dehydrogenase: putA.

Polyamine biosynthesis, arginine => agmatine => putrescine => spermidine (module M00133, partly present):
1) L-Arginine => Agmatine. L-Arginine <=> Agmatine + CO2 (R00566, EC 4.1.1.19). Catalysed by arginine decarboxylase: LC20_01001.
2) Agmatine => Putrescine. Reaction R01157.
3) New starting compound: S-Adenosyl-L-methionine => S-Adenosylmethioninamine. S-Adenosyl-L-methionine + H+ <=> S-Adenosylmethioninamine + CO2 (R00178, EC 4.1.1.50). Catalysed by S-adenosylmethionine decarboxylase: LC20_04452.
4) S-Adenosylmethioninamine + Putrescine => Spermidine. S-Adenosylmethioninamine + Putrescine <=> 5'-Methylthioadenosine + Spermidine (R01920, EC 2.5.1.16). Catalysed by spermidine synthase: LC20_04451.

Further reactions:
- (S)-1-Pyrroline-5-carboxylate <=> L-Proline. L-Proline + NAD+ <=> (S)-1-Pyrroline-5-carboxylate + NADH + H+ (R01248, EC 1.5.1.2). Catalysed by pyrroline-5-carboxylate reductase: LC20_01019.
- L-Ornithine => Putrescine. L-Ornithine <=> Putrescine + CO2 (R00670, EC 4.1.1.17). Catalysed by ornithine decarboxylase: speF (LC20_01036), speF (LC20_04721).
- 4-Guanidinobutanamide => 4-Guanidinobutanoate. 4-Guanidinobutanamide + H2O <=> 4-Guanidinobutanoate + Ammonia (R03180, EC 3.5.1.4). Catalysed by amidase: LC20_04319.
- Agmatine => N-Carbamoylputrescine. Agmatine + H2O <=> N-Carbamoylputrescine + Ammonia (R01416, EC 3.5.3.12). Catalysed by agmatine deiminase: aguA (LC20_01016).
- N-Carbamoylputrescine => Putrescine. N-Carbamoylputrescine + H2O <=> Putrescine + CO2 + Ammonia (R01152, EC 3.5.1.53). Catalysed by N-carbamoylputrescine amidase: aguB (LC20_01015).
- Putrescine => N-Acetylputrescine. Acetyl-CoA + Putrescine <=> CoA + N-Acetylputrescine (R01154, EC 2.3.1.57). Catalysed by diamine N-acetyltransferase: LC20_04027.
- Creatinine => N-Methylhydantoin. Creatinine + H2O <=> N-Methylhydantoin + Ammonia (R02922, EC 3.5.4.21). Catalysed by cytosine/creatinine deaminase: LC20_00290.
- L-Glutamate 5-semialdehyde => L-Glutamate. L-Glutamate 5-semialdehyde + NAD+ + H2O <=> L-Glutamate + NADH + H+ (R00245, EC 1.2.1.88). Catalysed by RHH-type transcriptional regulator, proline utilization regulon repressor / proline dehydrogenase / delta 1-pyrroline-5-carboxylate dehydrogenase: putA.
- (S)-1-Pyrroline-5-carboxylate => L-Glutamate. (S)-1-Pyrroline-5-carboxylate + NAD+ + 2 H2O <=> L-Glutamate + NADH + H+ (R00707, EC 1.2.1.88). Catalysed by RHH-type transcriptional regulator, proline utilization regulon repressor / proline dehydrogenase / delta 1-pyrroline-5-carboxylate dehydrogenase: putA.
- L-1-Pyrroline-3-hydroxy-5-carboxylate => Hydroxyproline. Hydroxyproline + NAD+ <=> L-1-Pyrroline-3-hydroxy-5-carboxylate + NADH + H+ (R03291, EC 1.5.1.2). Catalysed by pyrroline-5-carboxylate reductase: LC20_01019.
- L-1-Pyrroline-3-hydroxy-5-carboxylate => Hydroxyproline. Hydroxyproline + NADP+ <=> L-1-Pyrroline-3-hydroxy-5-carboxylate + NADPH + H+ (R03293, EC 1.5.1.2). Catalysed by pyrroline-5-carboxylate reductase: LC20_01019.
- L-4-Hydroxyglutamate semialdehyde => L-erythro-4-Hydroxyglutamate. L-erythro-4-Hydroxyglutamate + NADH + H+ <=> L-4-Hydroxyglutamate semialdehyde + NAD+ + H2O (R05051, EC 1.2.1.88). Catalysed by RHH-type transcriptional regulator, proline utilization regulon repressor / proline dehydrogenase / delta 1-pyrroline-5-carboxylate dehydrogenase: putA.
- L-erythro-4-Hydroxyglutamate => (4R)-4-Hydroxy-2-oxoglutarate. L-erythro-4-Hydroxyglutamate + 2-Oxoglutarate <=> (4R)-4-Hydroxy-2-oxoglutarate + L-Glutamate (R05052, EC 2.6.1.1). Catalysed by aspartate aminotransferase: LC20_03451.
- L-1-Pyrroline-3-hydroxy-5-carboxylate => L-erythro-4-Hydroxyglutamate. L-1-Pyrroline-3-hydroxy-5-carboxylate + NAD+ + 2 H2O <=> L-erythro-4-Hydroxyglutamate + NADH + H+ (R04444, EC 1.2.1.88). Catalysed by RHH-type transcriptional regulator, proline utilization regulon repressor / proline dehydrogenase / delta 1-pyrroline-5-carboxylate dehydrogenase: putA.
- L-1-Pyrroline-3-hydroxy-5-carboxylate => L-erythro-4-Hydroxyglutamate. L-1-Pyrroline-3-hydroxy-5-carboxylate + NADP+ + 2 H2O <=> L-erythro-4-Hydroxyglutamate + NADPH + H+ (R04445, EC 1.2.1.88). Catalysed by RHH-type transcriptional regulator, proline utilization regulon repressor / proline dehydrogenase / delta 1-pyrroline-5-carboxylate dehydrogenase: putA.
- Peptide => L-Proline. Peptide + H2O <=> L-Proline + Peptide (R00135, EC 3.4.11.5). Catalysed by proline iminopeptidase: pip (LC20_03136).

Modules complete in this genome:
- Proline biosynthesis, glutamate => proline (M00015)
- Arginine succinyltransferase pathway, arginine => glutamate (M00879)
- Proline degradation, proline => glutamate (M00970)
